A KEGG organism pathway
Organism: Dactylosporangium sp. AC04546 (Prokaryotes > Bacteria > Actinomycetota > Dactylosporangium)
Genes are placed on KEGG's reference pathway by orthology. The organism may not use every step.
Only part of this genome's gene assignments is listed here. (part 5 of 5)

## Further reactions
4-Guanidinobutanamide <=> 4-Guanidinobutanoate. 4-Guanidinobutanamide + H2O <=> 4-Guanidinobutanoate + Ammonia (R03180, EC 3.5.1.4). Catalysed by amidase: KZZ52_55535.
Indole <=> L-Tryptophan. L-Serine + Indole <=> L-Tryptophan + H2O (R00674, EC 4.2.1.20). Catalysed by tryptophan synthase alpha chain: trpA; tryptophan synthase beta chain: trpB.
Pyridoxal phosphate <=> Pyridoxamine phosphate. Pyridoxamine phosphate + H2O + Oxygen <=> Pyridoxal phosphate + Ammonia + Hydrogen peroxide (R00277, EC 1.4.3.5). Catalysed by pyridoxamine 5'-phosphate oxidase: pdxH.
O-Phospho-L-serine <=> L-Cysteine. O-Phospho-L-serine + Hydrogen sulfide <=> L-Cysteine + Orthophosphate (R07274, EC 2.5.1.47). Catalysed by cysteine synthase: KZZ52_22420.
3-[(3aS,4S,7aS)-7a-Methyl-1,5-dioxo-octahydro-1H-inden-4-yl]propanoate <=> 3-[(3aS,4S,7aS)-7a-Methyl-1,5-dioxo-octahydro-1H-inden-4-yl]propanoyl-CoA. ATP + 3-[(3aS,4S,7aS)-7a-Methyl-1,5-dioxo-octahydro-1H-inden-4-yl]propanoate + CoA <=> AMP + Diphosphate + 3-[(3aS,4S,7aS)-7a-Methyl-1,5-dioxo-octahydro-1H-inden-4-yl]propanoyl-CoA (R10769, EC 6.2.1.41). Catalysed by HIP---CoA ligase: KZZ52_30535.
Thymine <=> Thymidine. Thymidine + Orthophosphate <=> Thymine + 2-Deoxy-D-ribose 1-phosphate (R01570, EC 2.4.2.4). Catalysed by thymidine phosphorylase: KZZ52_04785.
7,8-Diaminononanoate <=> 8-Amino-7-(carboxyamino)nonanoate. 7,8-Diaminononanoate + CO2 <=> 8-Amino-7-(carboxyamino)nonanoate (R12933, EC 6.3.3.3). Catalysed by dethiobiotin synthetase: bioD.
Urea-1-carboxylate <=> CO2. Urea-1-carboxylate + H2O <=> 2 CO2 + 2 Ammonia (R00005, EC 3.5.1.54). Catalysed by allophanate hydrolase: atzF (KZZ52_11080).
ADP-glucose <=> alpha-Maltose 1-phosphate. ADP-glucose + D-Glucose 1-phosphate <=> ADP + alpha-Maltose 1-phosphate (R11530, EC 2.4.1.342). Catalysed by alpha-maltose-1-phosphate synthase: glgA (KZZ52_40760).
Starch <=> Dextrin. Starch <=> Dextrin + Maltose (R02112, EC 3.2.1.1). Catalysed by maltose alpha-D-glucosyltransferase / alpha-amylase: treS (KZZ52_40775).
Maltodextrin <=> Maltose. Maltodextrin + H2O <=> Maltose (R11262, EC 3.2.1.1). Catalysed by maltose alpha-D-glucosyltransferase / alpha-amylase: treS.
Maltose <=> D-Glucose. Maltose + H2O <=> 2 D-Glucose (R00028, EC 3.2.1.20). Catalysed by alpha-glucosidase: KZZ52_04745, KZZ52_17020, KZZ52_53640.
Maltose <=> alpha,alpha-Trehalose (R01557, EC 5.4.99.16). Catalysed by maltose alpha-D-glucosyltransferase / alpha-amylase: treS.
Maltose <=> D-Glucose. Amylose + n D-Glucose <=> n Maltose (R05196, EC 2.4.1.25). Catalysed by 4-alpha-glucanotransferase: malQ.
Maltose <=> alpha-Maltose 1-phosphate. ATP + Maltose <=> ADP + alpha-Maltose 1-phosphate (R09945, EC 2.7.1.175). Catalysed by maltokinase: KZZ52_40780.
Naringenin <=> Naringenin 7-O-beta-D-glucoside. Naringenin 7-O-beta-D-glucoside + H2O <=> Naringenin + beta-D-Glucose (R13081, EC 3.2.1.21). Catalysed by beta-glucosidase: KZZ52_28645, KZZ52_46545; beta-glucosidase: KZZ52_08820.
(S)-4-Hydroxymandelonitrile <=> Dhurrin. Dhurrin + H2O <=> (S)-4-Hydroxymandelonitrile + beta-D-Glucose (R10035, EC 3.2.1.21). Catalysed by beta-glucosidase: KZZ52_28645, KZZ52_46545; beta-glucosidase: KZZ52_08820.
N-Acylsphingosine <=> Glucosylceramide. Glucosylceramide + H2O <=> D-Glucose + N-Acylsphingosine (R01498, EC 3.2.1.45). Catalysed by glucosylceramidase: KZZ52_38870.
L-Ribulose 5-phosphate <=> L-Ribulose. ATP + L-Ribulose <=> ADP + L-Ribulose 5-phosphate (R02439, EC 2.7.1.16). Catalysed by L-ribulokinase: araB.
S-(Hydroxymethyl)glutathione <=> S-Formylglutathione. S-(Hydroxymethyl)glutathione + NAD+ <=> S-Formylglutathione + NADH + H+ (R06983, EC 1.1.1.284). Catalysed by S-(hydroxymethyl)glutathione dehydrogenase / alcohol dehydrogenase: KZZ52_48895.
Methylamine <=> N-Methyl-L-glutamate. Methylamine + L-Glutamate <=> Ammonia + N-Methyl-L-glutamate (R01586, EC 2.1.1.21). Catalysed by methylamine---glutamate N-methyltransferase subunit B: KZZ52_14495.
5-Oxoproline <=> L-Glutamate. ATP + 5-Oxoproline + 2 H2O <=> ADP + Orthophosphate + L-Glutamate (R00251, EC 3.5.2.9). Catalysed by 5-oxoprolinase (ATP-hydrolysing): KZZ52_32030.
Propanoate <=> Propanoyl-CoA. ATP + Propanoate + CoA <=> AMP + Diphosphate + Propanoyl-CoA (R00925, EC 6.2.1.1). Catalysed by acetyl-CoA synthetase: acs.
Glycerone <=> Glycerone phosphate. Phosphoenolpyruvate + Glycerone <=> Pyruvate + Glycerone phosphate (R01012, EC 2.7.1.121). Catalysed by phosphoenolpyruvate---glycerone phosphotransferase subunit DhaK: dhaK (KZZ52_08155); phosphoenolpyruvate---glycerone phosphotransferase subunit DhaL: dhaL (KZZ52_08150).
4-Aminobutyraldehyde <=> 4-Aminobutanoate. 4-Aminobutyraldehyde + NADP+ + H2O <=> 4-Aminobutanoate + NADPH + H+ (R01986, EC 1.2.1.3). Catalysed by aldehyde dehydrogenase (NAD+): KZZ52_04845, KZZ52_48890.
4-Aminobutyraldehyde <=> 4-Aminobutanoate. 4-Aminobutyraldehyde + NAD+ + H2O <=> 4-Aminobutanoate + NADH + H+ (R02549, EC 1.2.1.3). Catalysed by aldehyde dehydrogenase (NAD+): KZZ52_04845, KZZ52_48890.
3,4-Dihydroxymandelaldehyde <=> 3,4-Dihydroxyphenylethyleneglycol. 3,4-Dihydroxyphenylethyleneglycol + NAD+ <=> 3,4-Dihydroxymandelaldehyde + NADH + H+ (R04880, EC 1.1.1.1). Catalysed by S-(hydroxymethyl)glutathione dehydrogenase / alcohol dehydrogenase: KZZ52_48895; acetaldehyde dehydrogenase / alcohol dehydrogenase: adhE.
Creatinine <=> Creatine. Creatinine + H2O <=> Creatine (R01884, EC 3.5.2.10). Catalysed by creatinine amidohydrolase: KZZ52_35780.
N-Methylhydantoin <=> N-Carbamoylsarcosine. ATP + N-Methylhydantoin + 2 H2O <=> ADP + Orthophosphate + N-Carbamoylsarcosine (R03187, EC 3.5.2.14). Catalysed by N-methylhydantoinase B: KZZ52_45090.
L-Glutamate 5-semialdehyde <=> L-Glutamate. L-Glutamate 5-semialdehyde + NAD+ + H2O <=> L-Glutamate + NADH + H+ (R00245, EC 1.2.1.88). Catalysed by 1-pyrroline-5-carboxylate dehydrogenase: pruA.
Parapyruvate <=> Pyruvate. Parapyruvate <=> 2 Pyruvate (R00008, EC 4.1.3.17). Catalysed by 4-hydroxy-4-methyl-2-oxoglutarate aldolase: KZZ52_32680.
D-Galactose <=> D-Tagatose (R13545, EC 5.3.1.4). Catalysed by L-arabinose isomerase: araA.
Arabinan <=> L-Arabinose. Arabinan + H2O <=> Arabinan + L-Arabinose (R01762, EC 3.2.1.55). Catalysed by alpha-L-arabinofuranosidase: KZZ52_26765; non-reducing end alpha-L-arabinofuranosidase: KZZ52_02290.
Lactose <=> alpha-D-Glucose + D-Galactose. Lactose + H2O <=> alpha-D-Glucose + D-Galactose (R01678, EC 3.2.1.23). Catalysed by beta-galactosidase: KZZ52_57175.
Raffinose <=> Sucrose. Raffinose + H2O <=> D-Galactose + Sucrose (R01103, EC 3.2.1.22). Catalysed by alpha-galactosidase: KZZ52_36160, KZZ52_51955.
Melibiose <=> D-Glucose. Melibiose + H2O <=> D-Galactose + D-Glucose (R01101, EC 3.2.1.22). Catalysed by alpha-galactosidase: KZZ52_36160, KZZ52_51955.
D-Gal alpha 1->6D-Gal alpha 1->6D-Glucose <=> D-Galactose. D-Gal alpha 1->6D-Gal alpha 1->6D-Glucose + H2O <=> D-Galactose + Melibiose (R05549, EC 3.2.1.22). Catalysed by alpha-galactosidase: KZZ52_36160, KZZ52_51955.
Raffinose <=> Stachyose. Stachyose + H2O <=> Raffinose + D-Galactose (R03634, EC 3.2.1.22). Catalysed by alpha-galactosidase: KZZ52_36160, KZZ52_51955.
sn-Glycerol 3-phosphate <=> Glycerone phosphate. sn-Glycerol 3-phosphate + NAD+ <=> Glycerone phosphate + NADH + H+ (R00842, EC 1.1.1.94). Catalysed by glycerol-3-phosphate dehydrogenase (NAD(P)+): KZZ52_07375.
sn-Glycerol 3-phosphate <=> Glycerone phosphate. sn-Glycerol 3-phosphate + NADP+ <=> Glycerone phosphate + NADPH + H+ (R00844, EC 1.1.1.94). Catalysed by glycerol-3-phosphate dehydrogenase (NAD(P)+): KZZ52_07375.
sn-Glycerol 3-phosphate <=> Glycerol. ATP + Glycerol <=> ADP + sn-Glycerol 3-phosphate (R00847, EC 2.7.1.30). Catalysed by glycerol kinase: glpK (KZZ52_05820), glpK (KZZ52_18075), glpK (KZZ52_21995).
N-Acetyl-D-glucosamine 6-phosphate <=> D-Glucosamine 6-phosphate. N-Acetyl-D-glucosamine 6-phosphate + H2O <=> D-Glucosamine 6-phosphate + Acetate (R02059, EC 3.5.1.25). Catalysed by N-acetylglucosamine-6-phosphate deacetylase: nagA (KZZ52_02820).
N-Acetyl-D-glucosamine 6-phosphate <=> N-Acetylmuramic acid 6-phosphate. (R)-Lactate + N-Acetyl-D-glucosamine 6-phosphate <=> N-Acetylmuramic acid 6-phosphate + H2O (R08555, EC 4.2.1.126). Catalysed by N-acetylmuramic acid 6-phosphate etherase: murQ (KZZ52_30820).
Lactosylceramide <=> Globotriaosylceramide. H2O + Globotriaosylceramide <=> D-Galactose + Lactosylceramide (R05961, EC 3.2.1.22). Catalysed by alpha-galactosidase: KZZ52_36160, KZZ52_51955.
Globotriaosylceramide <=> Globoside. H2O + Globoside <=> N-Acetyl-D-galactosamine + Globotriaosylceramide (R05963, EC 3.2.1.52). Catalysed by hexosaminidase: KZZ52_14405.
GM3 <=> GM2. GM2 + H2O <=> GM3 + N-Acetyl-D-galactosamine (R06004, EC 3.2.1.52). Catalysed by hexosaminidase: KZZ52_14405.
CDP-diacylglycerol <=> Phosphatidylglycerophosphate. CDP-diacylglycerol + sn-Glycerol 3-phosphate <=> CMP + Phosphatidylglycerophosphate (R01801, EC 2.7.8.5). Catalysed by CDP-diacylglycerol---glycerol-3-phosphate 3-phosphatidyltransferase: pgsA (KZZ52_08030).
D-Glucose 6-phosphate <=> D-Glucose. ATP + D-Glucose <=> ADP + D-Glucose 6-phosphate (R00299, EC 2.7.1.2). Catalysed by glucokinase: KZZ52_02825, KZZ52_19640.
Lactosylceramide <=> Glucosylceramide. Lactosylceramide + H2O <=> Glucosylceramide + D-Galactose (R03355, EC 3.2.1.23). Catalysed by beta-galactosidase: KZZ52_57175.
Lactosylceramide sulfate <=> Gangliotriaosylceramide-II3 sulfate. Gangliotriaosylceramide-II3 sulfate + H2O <=> Lactosylceramide sulfate + N-Acetyl-D-galactosamine (R12963, EC 3.2.1.52). Catalysed by hexosaminidase: KZZ52_14405.
Glutathione <=> Cys-Gly. Glutathione + H2O <=> Cys-Gly + L-Glutamate (R00494, EC 3.4.19.13). Catalysed by gamma-glutamyltranspeptidase / glutathione hydrolase: KZZ52_03205.
Cys-Gly <=> Glycine + L-Cysteine. Cys-Gly + H2O <=> L-Cysteine + Glycine (R00899, EC 3.4.11.2). Catalysed by aminopeptidase N: pepN (KZZ52_06300), pepN (KZZ52_54360).
Glutathione <=> (5-L-Glutamyl)-L-amino acid. Glutathione + L-Amino acid <=> Cys-Gly + (5-L-Glutamyl)-L-amino acid (R01262, EC 2.3.2.2). Catalysed by gamma-glutamyltranspeptidase / glutathione hydrolase: KZZ52_03205.
R-S-Glutathione <=> R-S-Cysteinylglycine. R-S-Glutathione + H2O <=> R-S-Cysteinylglycine + L-Glutamate (R03916, EC 2.3.2.2). Catalysed by gamma-glutamyltranspeptidase / glutathione hydrolase: KZZ52_03205.
R-S-Cysteinylglycine <=> S-Substituted L-cysteine. R-S-Cysteinylglycine + H2O <=> S-Substituted L-cysteine + Glycine (R04951, EC 3.4.11.2). Catalysed by aminopeptidase N: pepN.
Glutathione disulfide <=> Glutathione. 2 Glutathione + NADP+ <=> Glutathione disulfide + NADPH + H+ (R00115, EC 1.8.1.7). Catalysed by glutathione reductase (NADPH): KZZ52_27365.
L-Fucono-1,5-lactone <=> L-Fuconate. L-Fucono-1,5-lactone + H2O <=> L-Fuconate (R10689, EC 3.1.1.120). Catalysed by L-fucono-1,5-lactonase: KZZ52_34155.
4-Carboxy-4-hydroxy-2-oxoadipate <=> Oxaloacetate. 4-Carboxy-4-hydroxy-2-oxoadipate <=> Oxaloacetate + Pyruvate (R00350, EC 4.1.3.17). Catalysed by 4-hydroxy-4-methyl-2-oxoglutarate aldolase: KZZ52_32680.
L-Asparagine <=> L-Aspartate. ATP + L-Aspartate + L-Glutamine + H2O <=> AMP + Diphosphate + L-Asparagine + L-Glutamate (R00578, EC 6.3.5.4). Catalysed by asparagine synthase (glutamine-hydrolysing): asnB (KZZ52_09755), asnB (KZZ52_26570), KZZ52_43580.
ITP <=> IMP. ITP + H2O <=> IMP + Diphosphate (R00720, EC 3.6.1.66). Catalysed by XTP/dITP diphosphohydrolase: rdgB.
Ethanol <=> Acetaldehyde. Ethanol + NAD+ <=> Acetaldehyde + NADH + H+ (R00754, EC 1.1.1.1). Catalysed by S-(hydroxymethyl)glutathione dehydrogenase / alcohol dehydrogenase: KZZ52_48895; acetaldehyde dehydrogenase / alcohol dehydrogenase: adhE.
D-Ribose <=> D-Ribose 5-phosphate. ATP + D-Ribose <=> ADP + D-Ribose 5-phosphate (R01051, EC 2.7.1.15). Catalysed by ribokinase: KZZ52_27510, KZZ52_49815.
Butanal <=> Butanoyl-CoA. Butanal + CoA + NAD+ <=> Butanoyl-CoA + NADH + H+ (R01172, EC 1.2.1.10). Catalysed by acetaldehyde dehydrogenase / alcohol dehydrogenase: adhE.
D-Xylose <=> D-Xylulose (R01432, EC 5.3.1.5). Catalysed by xylose isomerase: xylA.
Cob(I)alamin <=> Cobamide coenzyme. ATP + Cob(I)alamin <=> Triphosphate + Cobamide coenzyme (R01492, EC 2.5.1.17). Catalysed by cob(I)alamin adenosyltransferase: cobO.
Pyridoxal <=> Pyridoxamine. Pyridoxamine + H2O + Oxygen <=> Pyridoxal + Ammonia + Hydrogen peroxide (R01710, EC 1.4.3.5). Catalysed by pyridoxamine 5'-phosphate oxidase: pdxH.
Pyridoxal <=> Pyridoxine. Pyridoxine + Oxygen <=> Pyridoxal + Hydrogen peroxide (R01711, EC 1.4.3.5). Catalysed by pyridoxamine 5'-phosphate oxidase: pdxH.
Imidazole-4-acetaldehyde <=> Imidazole-4-acetate. Imidazole-4-acetaldehyde + NAD+ + H2O <=> Imidazole-4-acetate + NADH + H+ (R04065, EC 1.2.1.3). Catalysed by aldehyde dehydrogenase (NAD+): KZZ52_04845, KZZ52_48890.
Nicotinamide-beta-riboside <=> Nicotinamide. Nicotinamide-beta-riboside + Orthophosphate <=> Nicotinamide + alpha-D-Ribose 1-phosphate (R02294, EC 2.4.2.1). Catalysed by purine-nucleoside phosphorylase: deoD.
Nicotinamide D-ribonucleotide <=> NAD+. NAD+ + H2O <=> AMP + Nicotinamide D-ribonucleotide (R00103, EC 3.6.1.22). Catalysed by NAD+ diphosphatase: nudC.
Nicotinamide D-ribonucleotide <=> NAD+. ATP + Nicotinamide D-ribonucleotide <=> Diphosphate + NAD+ (R00137, EC 2.7.7.1, 2.7.7.18). Catalysed by nicotinate-nucleotide adenylyltransferase: nadD; HTH-type transcriptional regulator, transcriptional repressor of NAD biosynthesis genes: KZZ52_48695.
Nicotinamide-beta-riboside <=> Nicotinamide D-ribonucleotide. ATP + Nicotinamide-beta-riboside <=> ADP + Nicotinamide D-ribonucleotide (R02324, EC 2.7.1.22). Catalysed by HTH-type transcriptional regulator, transcriptional repressor of NAD biosynthesis genes: KZZ52_48695.
L-Rhamnose <=> L-Rhamnulose (R02437, EC 5.3.1.14). Catalysed by L-rhamnose isomerase / sugar isomerase: rhaI (KZZ52_49675).
L-Rhamnulose <=> L-Rhamnulose 1-phosphate. ATP + L-Rhamnulose <=> ADP + L-Rhamnulose 1-phosphate (R03014, EC 2.7.1.5). Catalysed by rhamnulokinase: KZZ52_49665.
Deoxyuridine <=> Uracil. Deoxyuridine + Orthophosphate <=> Uracil + 2-Deoxy-D-ribose 1-phosphate (R02484, EC 2.4.2.4, 2.4.2.1). Catalysed by thymidine phosphorylase: KZZ52_04785; purine-nucleoside phosphorylase: deoD.
Mannitol <=> D-Mannitol 1-phosphate. Protein N(pi)-phospho-L-histidine + Mannitol <=> Protein histidine + D-Mannitol 1-phosphate (R02704, EC 2.7.1.197). Catalysed by mannitol PTS system EIIA component: KZZ52_29090.
2-Deoxy-D-ribose 5-phosphate <=> D-Glyceraldehyde 3-phosphate. 2-Deoxy-D-ribose 5-phosphate <=> D-Glyceraldehyde 3-phosphate + Acetaldehyde (R01066, EC 4.1.2.4). Catalysed by deoxyribose-phosphate aldolase: deoC (KZZ52_04850), deoC (KZZ52_06305).
2-Deoxy-D-ribose 5-phosphate <=> Deoxyribose. 2-Deoxy-D-ribose 5-phosphate + ADP <=> Deoxyribose + ATP (R02750, EC 2.7.1.15). Catalysed by ribokinase: KZZ52_27510, KZZ52_49815.
UDP-N-acetylmuramoyl-L-alanyl-gamma-D-glutamyl-L-lysine <=> UDPMurNAc(oyl-L-Ala-D-gamma-Glu-L-Lys-D-Ala-D-Ala). ATP + UDP-N-acetylmuramoyl-L-alanyl-gamma-D-glutamyl-L-lysine + D-Alanyl-D-alanine <=> ADP + Orthophosphate + UDPMurNAc(oyl-L-Ala-D-gamma-Glu-L-Lys-D-Ala-D-Ala) (R04573, EC 6.3.2.10). Catalysed by UDP-N-acetylmuramoyl-tripeptide--D-alanyl-D-alanine ligase: murF.
UDPMurNAc(oyl-L-Ala-D-gamma-Glu-L-Lys-D-Ala-D-Ala) <=> MurAc(oyl-L-Ala-D-gamma-Glu-L-Lys-D-Ala-D-Ala)-diphospho-undecaprenol. UDPMurNAc(oyl-L-Ala-D-gamma-Glu-L-Lys-D-Ala-D-Ala) + di-trans,poly-cis-Undecaprenyl phosphate <=> UMP + MurAc(oyl-L-Ala-D-gamma-Glu-L-Lys-D-Ala-D-Ala)-diphospho-undecaprenol (R05629, EC 2.7.8.13). Catalysed by phospho-N-acetylmuramoyl-pentapeptide-transferase: mraY.
Undecaprenyl-diphospho-N-acetylmuramoyl-(N-acetylglucosamine)-L-alanyl-gamma-D-glutamyl-L-lysyl-D-alanyl-D-alanine <=> Undecaprenyl-diphospho-N-acetylmuramoyl-(N-acetylglucosamine)-L-alanyl-D-isoglutaminyl-L-lysyl-D-alanyl-D-alanine. ATP + Undecaprenyl-diphospho-N-acetylmuramoyl-(N-acetylglucosamine)-L-alanyl-gamma-D-glutamyl-L-lysyl-D-alanyl-D-alanine + Ammonia <=> ADP + Orthophosphate + Undecaprenyl-diphospho-N-acetylmuramoyl-(N-acetylglucosamine)-L-alanyl-D-isoglutaminyl-L-lysyl-D-alanyl-D-alanine (R05030, EC 6.3.5.13). Catalysed by lipid II isoglutaminyl synthase (glutamine-hydrolysing): KZZ52_50605.
XTP <=> Xanthosine 5'-phosphate. XTP + H2O <=> Xanthosine 5'-phosphate + Diphosphate (R02720, EC 3.6.1.66). Catalysed by XTP/dITP diphosphohydrolase: rdgB.
UDP-N-acetylmuramoyl-L-alanine <=> UDP-N-acetylmuramate. ATP + UDP-N-acetylmuramate + L-Alanine <=> ADP + Orthophosphate + UDP-N-acetylmuramoyl-L-alanine (R03193, EC 6.3.2.8). Catalysed by UDP-N-acetylmuramate--alanine ligase: murC (KZZ52_50555).
4-Trimethylammoniobutanal <=> 4-Trimethylammoniobutanoate. 4-Trimethylammoniobutanal + NAD+ + H2O <=> 4-Trimethylammoniobutanoate + NADH + H+ (R03283, EC 1.2.1.3). Catalysed by aldehyde dehydrogenase (NAD+): KZZ52_04845, KZZ52_48890.
3-Carboxy-cis,cis-muconate <=> 3,4-Dihydroxybenzoate. 3,4-Dihydroxybenzoate + Oxygen <=> 3-Carboxy-cis,cis-muconate (R01631, EC 1.13.11.3). Catalysed by protocatechuate 3,4-dioxygenase, alpha subunit: pcaG (KZZ52_35875); protocatechuate 3,4-dioxygenase, beta subunit: pcaH (KZZ52_35870).
3-(2,3-Dihydroxyphenyl)propanoate <=> 2-Hydroxy-6-oxonona-2,4-diene-1,9-dioate. 3-(2,3-Dihydroxyphenyl)propanoate + Oxygen <=> 2-Hydroxy-6-oxonona-2,4-diene-1,9-dioate (R04376, EC 1.13.11.16). Catalysed by 2,3-dihydroxyphenylpropionate 1,2-dioxygenase: KZZ52_31260.
Carbamate <=> Carbamoyl phosphate. ATP + Carbamate <=> ADP + Carbamoyl phosphate (R01395, EC 6.3.5.5). Catalysed by carbamoyl-phosphate synthase large subunit: carB; carbamoyl-phosphate synthase small subunit: carA.
Hydrogen selenide <=> Selenophosphoric acid. ATP + Hydrogen selenide + H2O <=> AMP + Selenophosphoric acid + Orthophosphate (R03595, EC 2.7.9.3). Catalysed by selenide, water dikinase: selD (KZZ52_38830).
Glutaminyl-tRNA <=> L-Glutamyl-tRNA(Gln). Glutaminyl-tRNA + L-Glutamate + Orthophosphate + ADP <=> L-Glutamyl-tRNA(Gln) + L-Glutamine + ATP + H2O (R03905, EC 6.3.5.7). Catalysed by aspartyl-tRNA(Asn)/glutamyl-tRNA(Gln) amidotransferase subunit A: KZZ52_26675; aspartyl-tRNA(Asn)/glutamyl-tRNA(Gln) amidotransferase subunit B: gatB (KZZ52_07075); aspartyl-tRNA(Asn)/glutamyl-tRNA(Gln) amidotransferase subunit C: gatC (KZZ52_07060).
2-Hydroxyglutarate <=> 2-Hydroxyglutaryl-CoA. Acetyl-CoA + 2-Hydroxyglutarate <=> Acetate + 2-Hydroxyglutaryl-CoA (R04000, EC 2.8.3.12). Catalysed by glutaconate CoA-transferase, subunit A: KZZ52_09515.
Globoside <=> alpha-D-Galactosyl-(1->4)-beta-D-galactosyl-(1->4)-beta-D-glucosyl-(1<->1)-ceramide. alpha-D-Galactosyl-(1->4)-beta-D-galactosyl-(1->4)-beta-D-glucosyl-(1<->1)-ceramide + N-Acetyl-D-galactosamine <=> Globoside + H2O (R04184, EC 3.2.1.52). Catalysed by hexosaminidase: KZZ52_14405.
alpha-D-Galactosyl-(1->4)-beta-D-galactosyl-(1->4)-beta-D-glucosyl-(1<->1)-ceramide <=> Lactosylceramide. alpha-D-Galactosyl-(1->4)-beta-D-galactosyl-(1->4)-beta-D-glucosyl-(1<->1)-ceramide + H2O <=> D-Galactose + Lactosylceramide (R03618, EC 3.2.1.22). Catalysed by alpha-galactosidase: KZZ52_36160, KZZ52_51955.
2-Methylbut-2-enoyl-CoA <=> (S)-2-Methylbutanoyl-CoA. (S)-2-Methylbutanoyl-CoA + Acceptor <=> 2-Methylbut-2-enoyl-CoA + Reduced acceptor (R03172, EC 1.3.8.7). Catalysed by acyl-CoA dehydrogenase: KZZ52_03120, KZZ52_16660.
O-1-Alk-1-enyl-2-acyl-sn-glycero-3-phosphoethanolamine <=> 1-Alkenyl-2-acylglycerol. O-1-Alk-1-enyl-2-acyl-sn-glycero-3-phosphoethanolamine + H2O <=> 1-Alkenyl-2-acylglycerol + Ethanolamine phosphate (R07381, EC 3.1.4.3). Catalysed by phospholipase C: KZZ52_20140.
4-Carboxy-4-hydroxy-2-oxoadipate <=> (1E)-4-Oxobut-1-ene-1,2,4-tricarboxylate. 4-Carboxy-4-hydroxy-2-oxoadipate <=> (1E)-4-Oxobut-1-ene-1,2,4-tricarboxylate + H2O (R04478, EC 4.2.1.83). Catalysed by 4-oxalmesaconate hydratase: KZZ52_33315.
N-Acetyl-D-galactosaminyl-(N-acetylneuraminyl)-D-galactosyl-D-glucosylceramide <=> GM3. N-Acetyl-D-galactosaminyl-(N-acetylneuraminyl)-D-galactosyl-D-glucosylceramide + H2O <=> GM3 + N-Acetyl-D-galactosamine (R04586, EC 3.2.1.52). Catalysed by hexosaminidase: KZZ52_14405.
5-Hydroxyindoleacetaldehyde <=> 5-Hydroxyindoleacetate. 5-Hydroxyindoleacetaldehyde + NAD+ + H2O <=> 5-Hydroxyindoleacetate + H+ + NADH (R04903, EC 1.2.1.3). Catalysed by aldehyde dehydrogenase (NAD+): KZZ52_04845, KZZ52_48890.
Se-Methyl-L-selenocysteine <=> Methaneselenol. Se-Methyl-L-selenocysteine + H2O <=> Pyruvate + Ammonia + Methaneselenol (R09366, EC 4.4.1.1). Catalysed by cystathionine gamma-lyase: KZZ52_44575.
Selenohomocysteine <=> L-Selenomethionine. Selenohomocysteine + 5-Methyltetrahydropteroyltri-L-glutamate <=> L-Selenomethionine + Tetrahydropteroyltri-L-glutamate (R09365, EC 2.1.1.13, 2.1.1.14). Catalysed by 5-methyltetrahydrofolate--homocysteine methyltransferase: metH; 5-methyltetrahydropteroyltriglutamate--homocysteine methyltransferase: metE.
L-Selenomethionine <=> Methaneselenol. L-Selenomethionine + H2O <=> Methaneselenol + Ammonia + 2-Oxobutanoate (R04770, EC 4.4.1.1). Catalysed by cystathionine gamma-lyase: KZZ52_44575.
L-Selenomethionine <=> Selenomethionyl-tRNA(Met). ATP + L-Selenomethionine + tRNA(Met) <=> AMP + Diphosphate + Selenomethionyl-tRNA(Met) (R04773, EC 6.1.1.10). Catalysed by methionyl-tRNA synthetase: metG (KZZ52_04600).
GA2 <=> Lactosylceramide. GA2 + H2O <=> Lactosylceramide + N-Acetyl-D-galactosamine (R03492, EC 3.2.1.52). Catalysed by hexosaminidase: KZZ52_14405.
trans-3-Chloroacrylic acid <=> trans-3-Chloroallyl aldehyde. trans-3-Chloroallyl aldehyde + H2O <=> trans-3-Chloroacrylic acid + 2 H+ (R05237, EC 1.2.1.3). Catalysed by aldehyde dehydrogenase (NAD+): KZZ52_04845, KZZ52_48890.
trans-3-Chloroallyl aldehyde <=> trans-3-Chloro-2-propene-1-ol. trans-3-Chloro-2-propene-1-ol + NAD+ <=> trans-3-Chloroallyl aldehyde + NADH + H+ (R05233, EC 1.1.1.1). Catalysed by S-(hydroxymethyl)glutathione dehydrogenase / alcohol dehydrogenase: KZZ52_48895; acetaldehyde dehydrogenase / alcohol dehydrogenase: adhE.
cis-3-Chloroacrylic acid <=> cis-3-Chloroallyl aldehyde. cis-3-Chloroallyl aldehyde + H2O <=> cis-3-Chloroacrylic acid + 2 H+ (R05238, EC 1.2.1.3). Catalysed by aldehyde dehydrogenase (NAD+): KZZ52_04845, KZZ52_48890.
cis-3-Chloroallyl aldehyde <=> cis-3-Chloro-2-propene-1-ol. cis-3-Chloro-2-propene-1-ol + NAD+ <=> cis-3-Chloroallyl aldehyde + NADH + H+ (R05234, EC 1.1.1.1). Catalysed by S-(hydroxymethyl)glutathione dehydrogenase / alcohol dehydrogenase: KZZ52_48895; acetaldehyde dehydrogenase / alcohol dehydrogenase: adhE.
Chloroacetic acid <=> Chloroacetaldehyde. Chloroacetaldehyde + NAD+ + H2O <=> Chloroacetic acid + NADH + H+ (R05286, EC 1.2.1.3). Catalysed by aldehyde dehydrogenase (NAD+): KZZ52_04845, KZZ52_48890.
cis-2-Chloro-4-carboxymethylenebut-2-en-1,4-olide <=> 2-Chloromaleylacetate. cis-2-Chloro-4-carboxymethylenebut-2-en-1,4-olide + H2O <=> 2-Chloromaleylacetate (R05511, EC 3.1.1.45). Catalysed by carboxymethylenebutenolidase: KZZ52_39685.
Cobalt-precorrin 3 <=> Cobalt-precorrin 4. Cobalt-precorrin 3 + S-Adenosyl-L-methionine <=> Cobalt-precorrin 4 + S-Adenosyl-L-homocysteine (R05809, EC 2.1.1.131). Catalysed by precorrin-2 C20-methyltransferase / precorrin-3B C17-methyltransferase: KZZ52_12365.
4-Fluoromuconolactone <=> 2-Maleylacetate. 4-Fluoromuconolactone + H2O <=> 2-Maleylacetate + Hydrofluoric acid (R08121, EC 3.1.1.45). Catalysed by carboxymethylenebutenolidase: KZZ52_39685.
Linamarin <=> Acetone cyanohydrin. Linamarin + H2O <=> Acetone cyanohydrin + beta-D-Glucose (R10040, EC 3.2.1.21). Catalysed by beta-glucosidase: KZZ52_28645, KZZ52_46545; beta-glucosidase: KZZ52_08820.
(S)-2-Aminobutanoate <=> gamma-L-Glutamyl-L-2-aminobutyrate. ATP + L-Glutamate + (S)-2-Aminobutanoate <=> ADP + Orthophosphate + gamma-L-Glutamyl-L-2-aminobutyrate (R10993, EC 6.3.2.2). Catalysed by glutamate---cysteine ligase: egtA, KZZ52_25635.
Acyl-[acyl-carrier protein] <=> Acyl phosphate. Acyl-[acyl-carrier protein] + Orthophosphate <=> Acyl phosphate + Acyl-carrier protein (R12240, EC 2.3.1.274). Catalysed by phosphate acyltransferase: KZZ52_07455.
UDP-N-acetylmuramoyl-L-alanine <=> UDP-N-acetyl-alpha-D-muramoyl-L-alanyl-L-glutamate. ATP + UDP-N-acetylmuramoyl-L-alanine + L-Glutamate <=> ADP + Orthophosphate + UDP-N-acetyl-alpha-D-muramoyl-L-alanyl-L-glutamate (R12272, EC 6.3.2.53). Catalysed by UDP-N-acetylmuramoyl-L-alanine---L-glutamate ligase: murD (KZZ52_13065).
UDP-N-acetyl-alpha-D-muramoyl-L-alanyl-L-glutamate <=> UDP-N-acetylmuramoyl-L-alanyl-D-glutamate. ATP + UDP-N-acetyl-alpha-D-muramoyl-L-alanyl-L-glutamate + H2O <=> AMP + Diphosphate + UDP-N-acetylmuramoyl-L-alanyl-D-glutamate (R12271, EC 5.1.1.23). Catalysed by UDP-N-acetyl-alpha-D-muramoyl-L-alanyl-L-glutamate epimerase: KZZ52_11070.
Daidzin <=> Daidzein. Daidzin + H2O <=> Daidzein + beta-D-Glucose (R13051, EC 3.2.1.21). Catalysed by beta-glucosidase: KZZ52_28645, KZZ52_46545; beta-glucosidase: KZZ52_08820.

## Other genes on the map
atpB (KZZ52_06570): F-type H+-transporting ATPase subunit a [K02108]
atpE (KZZ52_06575): F-type H+-transporting ATPase subunit c [K02110]
atpA (KZZ52_06590): F-type H+/Na+-transporting ATPase subunit alpha [K02111; EC 7.1.2.2, 7.2.2.1]
atpD (KZZ52_06600): F-type H+/Na+-transporting ATPase subunit beta [K02112; EC 7.1.2.2, 7.2.2.1]
KZZ52_06615: F0F1 ATP synthase subunit epsilon [K02114]
ctaD (KZZ52_21630): cytochrome c oxidase subunit I [K02274; EC 7.1.1.9]
ctaD (KZZ52_54580): cytochrome c oxidase subunit I [K02274; EC 7.1.1.9]
coxB (KZZ52_51165): cytochrome c oxidase subunit II [K02275; EC 7.1.1.9]
KZZ52_17125: D-alanyl-D-alanine carboxypeptidase family protein [K07260; EC 3.4.17.14]
KZZ52_49725: M15 family metallopeptidase [K07260; EC 3.4.17.14]
KZZ52_42370: ThuA domain-containing protein [K08738]
gntD (KZZ52_06015): enduracididine beta-hydroxylase [K20157; EC 1.14.11.40]
KZZ52_51160: cytochrome c oxidase subunit 4 [K27109; EC 7.1.1.9]

The pathway described above: Metabolic pathways - Dactylosporangium sp. AC04546
KEGG pathway dact01100

## Modules complete in this genome
Valine/isoleucine biosynthesis, pyruvate => valine / 2-oxobutanoate => isoleucine (M00019)
Histidine biosynthesis, PRPP => histidine (M00026)
Ornithine biosynthesis, glutamate => ornithine (M00028)
Adenine ribonucleotide biosynthesis, IMP => ADP,ATP (M00049)
Polyamine biosynthesis, arginine => ornithine => putrescine (M00134)
beta-Oxidation, acyl-CoA synthesis (M00086)
NADH:quinone oxidoreductase, prokaryotes (M00144)
Citrate cycle, first carbon oxidation, oxaloacetate => 2-oxoglutarate (M00010)
Citrate cycle, second carbon oxidation, 2-oxoglutarate => oxaloacetate (M00011)
Glyoxylate cycle (M00012)
Glycolysis, core module involving three-carbon compounds (M00002)
Gluconeogenesis, oxaloacetate => fructose-6P (M00003)
Glycolysis (Embden-Meyerhof pathway), glucose => pyruvate (M00001)
Pantothenate biosynthesis, valine/L-aspartate => pantothenate (M00119)
Pentose phosphate pathway, non-oxidative phase, fructose-6P => ribose-5P (M00007)
Proline biosynthesis, glutamate => proline (M00015)
Lysine biosynthesis, succinyl-DAP pathway, aspartate => lysine (M00016)
Heme biosynthesis, plants and bacteria, glutamate => heme (M00121)
Biotin biosynthesis, pimeloyl-ACP/CoA => biotin (M00123)
C5 isoprenoid biosynthesis, non-mevalonate pathway (M00096)
Trans-cinnamate degradation, trans-cinnamate => acetyl-CoA (M00545)
Purine degradation, xanthine => urea (M00546)
Cytochrome c oxidase, prokaryotes (M00155)
UDP-Glc biosynthesis, Glc => UDP-Glc (M00549)
Glycine cleavage system (M00621)
Galactose degradation, Leloir pathway, galactose => alpha-D-glucose-1P (M00632)
UDP-Gal biosynthesis, Gal => UDP-Gal (M00554)
Isoleucine biosynthesis, threonine => 2-oxobutanoate => isoleucine (M00570)
F-type ATPase, prokaryotes and chloroplasts (M00157)
Phosphate acetyltransferase-acetate kinase pathway, acetyl-CoA => acetate (M00579)
Leucine biosynthesis, 2-oxoisovalerate => 2-oxoisocaproate (M00432)
beta-Oxidation (M00087)
dTDP-L-Rha biosynthesis, Glc-1P => dTDP-L-Rha (M00793)
Glycogen biosynthesis, glucose-1P => glycogen/starch (M00854)
Lipoic acid biosynthesis, plants and bacteria, octanoyl-ACP => dihydrolipoyl-E2/H (M00881)
Pyrimidine deoxyribonucleotide biosynthesis, UDP => dTTP (M00938)
Proline metabolism (M00972)
UDP-GlcNAc biosynthesis, prokaryotes, Fru-6P => UDP-GlcNAc (M00909)
Pyridoxal phosphate biosynthesis, R5P + glyceraldehyde-3P + glutamine => pyridoxal-P (M00916)
UDP-MurNAc biosynthesis, Fru-6P => UDP-MurNAc (M00995)
Ornithine-ammonia cycle (M00978)
UDP-ManNAcA biosynthesis, UDP-GlcNAc => UDP-ManNAcA (M01014)
GDP-Man biosynthesis, Fru-6P => GDP-Man (M01000)
